Bile acid metabolism in Enterococcus casseliflavus ATCC 12755
Subsystem of AGORA 1.03 Enterococcus casseliflavus ATCC 12755, a genome-scale metabolic model of Enterococcus casseliflavus ATCC 12755. It holds 4 reactions and 1 gene.

1. Glycochenodeoxycholate hydrolysis by bile salt hydrolase (EC 3.5.1.24)
   glycochenodeoxycholate + H2O → chenodeoxycholate + Glycine + H+  (extracellular space)
   Genes: 888066.3.peg.2226

2. Glycocholate hydrolysis by bile salt hydrolase (EC 3.5.1.24)
   glycocholate + H2O → Cholate + Glycine + H+  (extracellular space)
   Genes: 888066.3.peg.2226

3. Taurochenodeoxycholate hydrolysis by bile salt hydrolase (EC 3.5.1.24, EC 3.5.1.74)
   H2O + taurochenodeoxycholate → chenodeoxycholate + H+ + Taurine  (extracellular space)
   Genes: 888066.3.peg.2226

4. Taurocholate hydrolysis by bile salt hydrolase (EC 3.5.1.24)
   H2O + taurocholate → Cholate + H+ + Taurine  (extracellular space)
   Genes: 888066.3.peg.2226